One subsystem of P1_B12 (Mvgnu/glyclact), a genome-scale metabolic model of an organism or community that the file does not name: 5 reactions and 7 genes.
The model file names no subsystems; reactions are grouped by the subsystem or pathway that their identifiers have in BiGG, VMH, KEGG or MetaCyc, so a group may be only a fragment of its pathway.

1. 1,3-propanediol dehydrogenase, EC 1.1.1.202
   3-Hydroxypropanal + H+ + Nicotinamide adenine dinucleotide - reduced <=> 1,3-Propanediol + Nicotinamide adenine dinucleotide  (cytosol)
   Genes: BKBDPBAP_03850 or BKBDPBAP_03980 or BKBDPBAP_04771

2. Isobutyryl-CoA mutase, EC 5.4.99.13
   Butanoyl-CoA <=> Isobutyryl-CoA  (cytosol)

3. Inositol 2-dehydrogenase, EC 1.1.1.18
   Myo-Inositol + Nicotinamide adenine dinucleotide => 2-Inosose + H+ + Nicotinamide adenine dinucleotide - reduced  (cytosol)
   Genes: BKBDPBAP_00686 or BKBDPBAP_03401

4. 3-oxoacid CoA-transferase (Succinyl-CoA: acetoacetate), EC 2.8.3.5
   Acetoacetate + Succinyl-CoA <=> Acetoacetyl-CoA + Succinate  (cytosol)
   Genes: BKBDPBAP_02311 and BKBDPBAP_02312

5. Vinylacetyl-CoA Delta-isomerase, EC 5.3.3.3
   Vinylacetyl-CoA <=> Crotonoyl-CoA  (cytosol)

Genes: BKBDPBAP_03850, BKBDPBAP_03980, BKBDPBAP_04771, BKBDPBAP_00686, BKBDPBAP_03401, BKBDPBAP_02311, BKBDPBAP_02312

Subsystem: Central Metabolism